AGORA2 Salmonella enterica subsp enterica serovar Enteritidis str 648901 6 18: Urea cycle
Organism: Salmonella enterica subsp enterica serovar Enteritidis str 648901 6 18
8 reactions and 20 genes.

1. N-acetylglutamate synthase (ACGS), EC 2.3.1.1
   Acetyl-CoA + L-glutamate → N-acetyl-L-glutamate(2-) + CoA + H+  (cytosol)
   Genes: 984230.3.2403_1.peg

2. Acetylornithine deacetylase, reversible (ACODAr), EC 3.5.1.14, 3.5.1.16
   N(2)-acetyl-L-ornithine + H2O ⇌ Acetate + Ornithine  (cytosol)
   Genes: 984230.3.2619_14.peg or 984230.3.4658_10.peg or 984230.3.962_8.peg

3. Glycine Amidinotransferase, Cytosolic (GLYAMDTRc), EC 2.1.4.1
   L-arginine + Glycine ⇌ guanidinoacetic acid + Ornithine  (cytosol)
   Genes: SEEE1616_RS27285 or SEEE1616_RS39755 or SEEE1616_RS41125 or WP_000130175.1

4. ornithine carbamoyltransferase (OCBT), EC 2.1.3.3
   Carbamoyl phosphate + Ornithine ⇌ L-citrulline + H+ + phosphate  (cytosol)
   Genes: 984230.3.3154_21.peg or 984230.3.3160_21.peg

5. Ornithine Decarboxylase (ORNDC), EC 4.1.1.17
   H+ + Ornithine → CO2 + Putrescine  (cytosol)
   Genes: (WP_001292402.1 or SEEE1616_RS36400 or SEEE1616_RS39715 or WP_000839732.1) or (WP_000132307.1 or SEEE1616_RS36895 or WP_000056599.1 or SEEE1616_RS44200)

6. Spermidine Synthase (SPMS), EC 2.5.1.16
   S-Adenosylmethioninamine + Putrescine → 5-Methylthioadenosine + H+ + Spermidine  (cytosol)
   Genes: SEEE1616_RS34975

7. N-acetyl-g-glutamyl-phosphate reductase (AGPR), EC 1.2.1.38
   2-acetamido-5-oxopentanoate + NADP+ + phosphate ⇌ N-acetyl-L-gamma-glutamyl phosphate(3-) + H+ + NADPH  (cytosol)
   Genes: 984230.3.3430.peg

8. L-Glutamate 5-Semialdehyde Dehydratase (Spontaneous) (G5SADs)
   L-Glutamate 5-semialdehyde → 1-Pyrroline-5-carboxylate + H2O + H+  (cytosol)

Genes: 984230.3.2403_1.peg, 984230.3.2619_14.peg, 984230.3.4658_10.peg, 984230.3.962_8.peg, 984230.3.3430.peg, SEEE1616_RS27285, SEEE1616_RS39755, SEEE1616_RS41125, WP_000130175.1, 984230.3.3154_21.peg, 984230.3.3160_21.peg, WP_001292402.1, SEEE1616_RS36400, SEEE1616_RS39715, WP_000839732.1, WP_000132307.1, SEEE1616_RS36895, WP_000056599.1, SEEE1616_RS44200, SEEE1616_RS34975